gamma-butyrobetaine degradation I in Escherichia coli str. K-12 substr. MG1655
Subsystem of iML1515_TFA (SchubertP/DeleteriousGenes), a genome-scale metabolic model of Escherichia coli str. K-12 substr. MG1655. It holds 1 reaction.
The model file names no subsystems; reactions are grouped by the subsystem or pathway that their identifiers have in BiGG, VMH, KEGG or MetaCyc, so a group may be only a fragment of its pathway.

Boundary reactions, extracellular space, leaves the system: Gamma-butyrobetaine.